Cardiolipin Biosynthesis CL(a-13:0/i-24:0/i-22:0/i-12:0) (SMP0049093, PW050001)

Organism: Homo sapiens
Category: Disease

Steps:
1. NADH + Dihydroxyacetone phosphate + Hydrogen Ion => NAD + Glycerol 3-phosphate; catalyst: Glycerol-3-phosphate dehydrogenase [NAD(+)], cytoplasmic (GPD1)
2. Anteisotridecanoyl-CoA + Glycerol 3-phosphate => Coenzyme A + LPA(a-13:0/0:0); catalyst: Glycerol-3-phosphate acyltransferase 1, mitochondrial (GPAM)
3. Isotetracosanoyl-CoA + LPA(a-13:0/0:0) => Coenzyme A + PA(a-13:0/i-24:0); catalyst: 1-acyl-sn-glycerol-3-phosphate acyltransferase epsilon (AGPAT5)
4. PA(a-13:0/i-24:0) + Cytidine triphosphate => CDP-DG(a-13:0/i-24:0) + Pyrophosphate; catalyst: Phosphatidate cytidylyltransferase 2 (CDS2); EC 2.7.7.41
5. CDP-DG(a-13:0/i-24:0) + Glycerol 3-phosphate => Cytidine monophosphate + PGP(a-13:0/i-24:0); catalyst: CDP-diacylglycerol--glycerol-3-phosphate 3-phosphatidyltransferase, mitochondrial (PGS1); EC 2.7.8.5
6. Water + PGP(a-13:0/i-24:0) => PG(a-13:0/i-24:0) + Phosphate; catalyst: Phosphatidylglycerophosphatase and protein-tyrosine phosphatase 1 (PTPMT1)
7. PG(a-13:0/i-24:0) + CDP-DG(i-22:0/i-12:0) => Cytidine monophosphate + CL(a-13:0/i-24:0/i-22:0/i-12:0); catalyst: Cardiolipin synthase (CRLS1)

Linked pathways:
Glycolysis via Dihydroxyacetone phosphate

Proteins:
Phosphatidate cytidylyltransferase 2 (CDS2, O95674); Cardiolipin synthase (CRLS1, Q9UJA2); CDP-diacylglycerol--glycerol-3-phosphate 3-phosphatidyltransferase, mitochondrial (PGS1, Q32NB8); Glycerol-3-phosphate acyltransferase 1, mitochondrial (GPAM, Q9HCL2); Glycerol-3-phosphate dehydrogenase [NAD(+)], cytoplasmic (GPD1, P21695); Phosphatidylglycerophosphatase and protein-tyrosine phosphatase 1 (PTPMT1, Q8WUK0); 1-acyl-sn-glycerol-3-phosphate acyltransferase epsilon (AGPAT5, Q9NUQ2)

Metabolites:
Anteisotridecanoyl-CoA; CDP-DG(a-13:0/i-24:0); CDP-DG(i-22:0/i-12:0); CL(a-13:0/i-24:0/i-22:0/i-12:0); Coenzyme A; Cytidine monophosphate; Cytidine triphosphate; Dihydroxyacetone phosphate; Glycerol 3-phosphate; Hydrogen Ion; Isotetracosanoyl-CoA; LPA(a-13:0/0:0); NAD; NADH; PA(a-13:0/i-24:0); PG(a-13:0/i-24:0); PGP(a-13:0/i-24:0); Phosphate; Pyrophosphate; Water

Description:
Cardiolipin (CL) is an important component of the inner mitochondrial membrane where it constitutes about 20% of the total lipid composition. It is essential for the optimal function of numerous enzymes that are involved in mitochondrial energy metabolism. (Wikipedia) Cardiolipin biosynthesis occurs mainly in the mitochondria, but there also exists an alternative synthesis route for CDP-diacylglycerol that takes place in the endoplasmic reticulum. This second route may supplement this pathway. All membrane-localized enzymes are coloured dark green in the image. First, dihydroxyacetone phosphate (or glycerone phosphate) from glycolysis is used by the cytosolic enzyme glycerol-3-phosphate dehydrogenase [NAD(+)] to synthesize sn-glycerol 3-phosphate. Second, the mitochondrial outer membrane enzyme glycerol-3-phosphate acyltransferase esterifies an acyl-group to the sn-1 position of sn-glycerol 3-phosphate to form 1-acyl-sn-glycerol 3-phosphate (lysophosphatidic acid or LPA). Third, the enzyme 1-acyl-sn-glycerol-3-phosphate acyltransferase converts LPA into phosphatidic acid (PA or 1,2-diacyl-sn-glycerol 3-phosphate) by esterifying an acyl-group to the sn-2 position of the glycerol backbone. PA is then transferred to the inner mitochondrial membrane to continue cardiolipin synthesis. Fourth, magnesium-dependent phosphatidate cytidylyltransferase catalyzes the conversion of PA into CDP-diacylglycerol. Fifth, CDP-diacylglycerol--glycerol-3-phosphate 3-phosphatidyltransferase synthesizes phosphatidylglycerophosphate (PGP). Sixth, phosphatidylglycerophosphatase and protein-tyrosine phosphatase dephosphorylates PGP to form phosphatidylglycerol (PG). Last, cardiolipin synthase catalyzes the synthesis of cardiolipin by transferring a phosphatidyl group from a second CDP-diacylglycerol to PG. It requires a divalent metal cation cofactor. Newly synthesized cardiolipins undergo remodeling, a process carried out by the enzyme tafazzin. A mutated tafazzin gene disrupts this post-synthetic remodeling and causes Barth syndrome (BTHS), an X-linked human disease (PMID: 16973164). BTHS patients seem to lack acyl specificity and consequently, many potential cardiolipin species can exist (PMID: 16226238).

References:
PMID 16678169, PMID 21173190, PMID 22409430, PMID 18238778, PMID 16460752, PMID 24549054, PMID 7772607, PMID 14702039, PMID 17974005